# Cardiolipin Biosynthesis CL(i-12:0/i-15:0/21:0/a-25:0) (PW536324)

Organism: Mus musculus
Category: Metabolic
Propagated by homology from PW412468

## Summary
Cardiolipin (CL) is an important component of the inner mitochondrial membrane where it constitutes about 20% of the total lipid composition. It is essential for the optimal function of numerous enzymes that are involved in mitochondrial energy metabolism (Wikipedia). Cardiolipin biosynthesis occurs mainly in the mitochondria, but there also exists an alternative synthesis route for CDP-diacylglycerol that takes place in the endoplasmic reticulum. This second route may supplement this pathway. All membrane-localized enzymes are coloured dark green in the image. First, dihydroxyacetone phosphate (or glycerone phosphate) from glycolysis is used by the cytosolic enzyme glycerol-3-phosphate dehydrogenase [NAD(+)] to synthesize sn-glycerol 3-phosphate. Second, the mitochondrial outer membrane enzyme glycerol-3-phosphate acyltransferase esterifies an acyl-group to the sn-1 position of sn-glycerol 3-phosphate to form 1-acyl-sn-glycerol 3-phosphate (lysophosphatidic acid or LPA). Third, the enzyme 1-acyl-sn-glycerol-3-phosphate acyltransferase converts LPA into phosphatidic acid (PA or 1,2-diacyl-sn-glycerol 3-phosphate) by esterifying an acyl-group to the sn-2 position of the glycerol backbone. PA is then transferred to the inner mitochondrial membrane to continue cardiolipin synthesis. Fourth, magnesium-dependent phosphatidate cytidylyltransferase catalyzes the conversion of PA into CDP-diacylglycerol. Fifth, CDP-diacylglycerol--glycerol-3-phosphate 3-phosphatidyltransferase synthesizes phosphatidylglycerophosphate (PGP). Sixth, phosphatidylglycerophosphatase and protein-tyrosine phosphatase dephosphorylates PGP to form phosphatidylglycerol (PG). Last, cardiolipin synthase catalyzes the synthesis of cardiolipin by transferring a phosphatidyl group from a second CDP-diacylglycerol to PG. It requires a divalent metal cation cofactor.

## Reactions among these elements
1. Dihydroxyacetone phosphate + NADH => Glycerol 3-phosphate + NAD; catalysed by Glycerol-3-phosphate dehydrogenase [NAD(+)], cytoplasmic (Gpd1)
2. Isododecanoyl-CoA + Glycerol 3-phosphate => Coenzyme A + LysoPA(i-12:0/0:0); catalysed by Glycerol-3-phosphate acyltransferase
3. LysoPA(i-12:0/0:0) + Isopentadecanoyl-CoA => PA(i-12:0/i-15:0) + Coenzyme A; catalysed by 1-Acyl-sn-glycerol-3-phosphate acyltransferase epsilon
4. Cytidine triphosphate + PA(i-12:0/i-15:0) => Pyrophosphate + CDP-DG(i-12:0/i-15:0); catalysed by Phosphatidate cytidylyltransferase 2
5. CDP-DG(i-12:0/i-15:0) + Glycerol 3-phosphate => PGP(i-12:0/i-15:0) + Cytidine monophosphate; catalysed by CDP-diacylglycerol--glycerol-3-phosphate 3-phosphatidyltransferase, mitochondrial

## Proteins
Glycerol-3-phosphate dehydrogenase [NAD(+)], cytoplasmic (Gpd1, P13707); Glycerol-3-phosphate dehydrogenase [NAD(+)], cytoplasmic (Gpd1, Q5DTS5); 1-Acyl-sn-glycerol-3-phosphate acyltransferase epsilon (Agpat5, Q9D1E8); 1-acyl-sn-glycerol-3-phosphate acyltransferase epsilon (Agpat5, Q8CGN6); Phosphatidate cytidylyltransferase 2 (Cds2, Q99L43); Phosphatidate cytidylyltransferase 2 (Cds2, Q6NSU1); CDP-diacylglycerol--glycerol-3-phosphate 3-phosphatidyltransferase, mitochondrial (Pgs1, Q8BHF7); CDP-diacylglycerol--glycerol-3-phosphate 3-phosphatidyltransferase, mitochondrial (Pgs1, Q8R4R7); Phosphatidylglycerophosphatase and protein-tyrosine phosphatase 1 (Ptpmt1, Q66GT5); Phosphatidylglycerophosphatase and protein-tyrosine phosphatase 1 (Ptpmt1, Q9D622); Glycerol-3-phosphate acyltransferase; Cardiolipin synthase

## Genes in the diagram
Gpam, Crls1

## Metabolites
CDP-DG(i-12:0/i-15:0); Coenzyme A; Cytidine monophosphate; Cytidine triphosphate; Dihydroxyacetone phosphate; Glycerol 3-phosphate; Hydrogen Ion; Isododecanoyl-CoA; Isopentadecanoyl-CoA; LysoPA(i-12:0/0:0); NAD; NADH; PA(i-12:0/i-15:0); PG(16:0/16:0); PGP(i-12:0/i-15:0); Phosphate; Pyrophosphate; Water